Nostoc-punctiforme (paromita98/RECONSTRUCTION-OF-GENOME-SCALE-METABOLIC-MODEL): purine deoxyribonucleosides salvage
Organism: Nostoc punctiforme
15 reactions and 2 genes.

1. ATP:2'-deoxy-5-hydroxymethylcytidine-5'-diphosphate phosphotransferase (rxn00107_c0), EC 2.7.4.6
   ATP + 2'-Deoxy-5-hydroxymethylcytidine-5'-diphosphate <=> ADP + 2'-Deoxy-5-hydroxymethylcytidine-5'-triphosphate  (cytosol)
   KEGG R00139; MetaNetX MNXR106405

2. ATP:UDP phosphotransferase (rxn00117_c0), EC 2.7.4.6
   ATP + UDP <=> ADP + UTP  (cytosol)
   KEGG R00156; MetaNetX MNXR101935

3. ATP:GDP phosphotransferase (rxn00237_c0), EC 2.7.4.6
   ATP + GDP <=> ADP + GTP  (cytosol)
   KEGG R00330; MetaNetX MNXR96119

4. ATP:nucleoside-diphosphate phosphotransferase (rxn00238_c0), EC 2.7.4.6
   ATP + NDP <=> ADP + NTP  (cytosol)
   KEGG R00331; MetaNetX MNXR106478

5. ATP:CDP phosphotransferase (rxn00409_c0), EC 2.7.4.6
   ATP + CDP <=> ADP + CTP  (cytosol)
   KEGG R00570; MetaNetX MNXR101936

6. ATP:IDP phosphotransferase (rxn00515_c0), EC 2.7.4.6
   ATP + IDP <=> ADP + ITP  (cytosol)
   KEGG R00722; MetaNetX MNXR101941

7. ATP:dAMP phosphotransferase (rxn01127_c0), EC 2.7.4.3
   H+ + ATP + dAMP <=> ADP + dADP  (cytosol)
   Genes: NC_010628_1_5456248_5455712
   KEGG R01547; MetaNetX MNXR96117

8. ATP:dADP phosphotransferase (rxn00839_c0), EC 2.7.4.6
   ATP + dADP <=> ADP + dATP  (cytosol)
   KEGG R01137; MetaNetX MNXR101940

9. ATP:(d)GMP phosphotransferase (rxn01509_c0), EC 2.7.4.8
   H+ + ATP + dGMP <=> ADP + dGDP  (cytosol)
   Genes: NC_010628_1_4877303_4876758
   KEGG R02090; MetaNetX MNXR97320

10. ATP:dGDP phosphotransferase (rxn01353_c0), EC 2.7.4.6
   ATP + dGDP <=> ADP + dGTP  (cytosol)
   KEGG R01857; MetaNetX MNXR96118

11. ATP:dTMP phosphotransferase (rxn01513_c0), EC 2.7.4.12, 2.7.4.13, 2.7.4.9
   H+ + ATP + dTMP <=> ADP + dTDP  (cytosol)
   KEGG R02094; MetaNetX MNXR97804

12. ATP:dTDP phosphotransferase (rxn01512_c0), EC 2.7.4.6
   ATP + dTDP <=> ADP + TTP  (cytosol)
   KEGG R02093; MetaNetX MNXR101937

13. ATP:dCDP phosphotransferase (rxn01673_c0), EC 2.7.4.6
   ATP + dCDP <=> ADP + dCTP  (cytosol)
   KEGG R02326; MetaNetX MNXR101939

14. ATP:dUDP phosphotransferase (rxn01678_c0), EC 2.7.4.6
   ATP + dUDP <=> ADP + dUTP  (cytosol)
   KEGG R02331; MetaNetX MNXR101938

15. ATP:dIDP phosphotransferase (rxn02517_c0), EC 2.7.4.6
   ATP + dIDP <=> ADP + dITP  (cytosol)
   KEGG R03530; MetaNetX MNXR101934